Methylglyoxal Metabolism in Staphylococcus lentus F1142
Subsystem of EMBL GEMs Staphylococcus lentus F1142, a genome-scale metabolic model of Staphylococcus lentus F1142. It holds 3 reactions and 6 genes.
The model file names no subsystems; reactions are grouped by the subsystem or pathway that their identifiers have in BiGG, VMH, KEGG or MetaCyc, so a group may be only a fragment of its pathway.

1. Hydroxyacylglutathione hydrolase (GLYOX), EC 3.1.2.6
   H2O + (R)-S-Lactoylglutathione -> Reduced glutathione + H+ + D-Lactate  (cytosol)
   Genes: WP_016999820.1 or WP_017000233.1

2. Methylglyoxal synthase (MGSA), EC 4.2.3.3
   Dihydroxyacetone phosphate -> Methylglyoxal + Phosphate  (cytosol)
   Genes: WP_016999616.1 (can also be spontaneous)

3. Aldose reductase (methylglyoxal) (ALR2), EC 1.1.1.-
   H+ + Methylglyoxal + NADPH -> Acetol + NADP+  (cytosol)
   Genes: WP_016998427.1 or ACNMOQ_RS11420 [WP_017000976_1] or WP_017001089.1